One subsystem of Lactobacillus fermentum strain 103 (Tjmoutinho/Lactobacillus), a genome-scale metabolic model of Limosilactobacillus fermentum: 3 reactions and 7 genes.
The model file names no subsystems; reactions are grouped by the subsystem or pathway that their identifiers have in BiGG, VMH, KEGG or MetaCyc, so a group may be only a fragment of its pathway.

1. glycerol:NAD+ 2-oxidoreductase, EC 1.1.1.6
   NAD + Glycerol <-> NADH + H+ + Glycerone  (cytosol)
   Genes: 1613_._167_._peg_._1470 or 1613_._167_._peg_._1470

2. ATP:glycerol 3-phosphotransferase, EC 2.7.1.30
   ATP + Glycerol <-> ADP + H+ + Glycerol-3-phosphate  (cytosol)
   Genes: 1613_._167_._peg_._1326

3. Glycerol:NAD+ oxidoreductase, EC 1.1.1.-, 1.1.1.1, 1.1.1.21
   NAD + Glycerol <-> NADH + H+ + D-Glyceraldehyde  (cytosol)
   Genes: 1613_._167_._peg_._1778 or 1613_._167_._peg_._1932 or 1613_._167_._peg_._442 or 1613_._167_._peg_._577 or 1613_._167_._peg_._751

Genes: 1613_._167_._peg_._1470, 1613_._167_._peg_._1326, 1613_._167_._peg_._1778, 1613_._167_._peg_._1932, 1613_._167_._peg_._442, 1613_._167_._peg_._577, 1613_._167_._peg_._751

Subsystem: Glycerolipid metabolism